One subsystem of Path2Models BMID000000140955, a genome-scale metabolic model of Leptotrichia buccalis (strain ATCC 14201 / DSM 1135 / JCM 12969 / NCTC 10249): 85 reactions and 100 genes.
The model assigns no subsystems; reactions are grouped by the KEGG pathway of their KEGG reaction, so a group may be only a fragment of its pathway. Arrows are two-way because the pipeline did not curate directions.

reaction | equation | compartment | EC | gene rule | PMID
ATP:pyruvate 2-O-phosphotransferase | pyruvate + ATP ⇌ H(+) + ADP + phosphoenolpyruvate | intracellular | 2.7.1.40 | Lebu_0874 or MetaCyc_GHCR_900_MONOMER | -
GTP:pyruvate 2-O-phosphotransferase | H(+) + pyruvate + GTP ⇌ H(+) + GDP(2-) + phosphoenolpyruvate | intracellular | 2.7.1.40 | Lebu_0874 | -
2'-Deoxyguanosine 5'-diphosphate:oxidized-thioredoxin 2'-oxidoreductase | thioredoxin + GDP(2-) ⇌ thioredoxin disulfide + H2O + dGDP | intracellular | 1.17.4.1 | Lebu_1103 or Lebu_1105 | -
ATP:dGMP phosphotransferase | dGDP + ADP ⇌ ATP + dGMP(2-) | intracellular | 2.7.4.12, 2.7.4.8 | Lebu_1889 | -
2'-Deoxyguanosine 5'-monophosphate phosphohydrolase | H2O + dGMP(2-) ⇌ 2'-deoxyguanosine + phosphate | intracellular | 3.1.3.2, 3.1.3.31, 3.1.3.5, 3.1.3.6, 3.6.1.11 | Lebu_1965 | -
Deoxyguanosine:orthophosphate ribosyltransferase | guanine + 2-deoxy-alpha-D-ribose 1-phosphate(2-) ⇌ 2'-deoxyguanosine + phosphate | intracellular | 2.4.2.1, 2.4.2.4 | Lebu_0989 | -
ATP:deoxyguanosine 5'-phosphotransferase | H(+) + dGMP(2-) + ADP ⇌ ATP + 2'-deoxyguanosine | intracellular | 2.7.1.113, 2.7.1.74 | Lebu_1965 | -
2'-Deoxyguanosine 5'-triphosphate diphosphohydrolase | H2O + dGTP(3-) ⇌ H(+) + diphosphate(3-) + dGMP(2-) | intracellular | 3.5.4.25, 3.6.1.-, 3.6.1.19, 3.6.1.23, 3.6.1.55, 3.6.1.56 | Lebu_1697 | -
5-phosphoribosylamine:diphosphate phospho-alpha-D-ribosyltransferase (glutamate-amidating) | H2O + L-glutamine zwitterion + 5-phosphoribosyl diphosphate ⇌ diphosphate(3-) + 5-phosphonato-D-ribosylaminium(1-) + L-glutamate | intracellular | 2.4.2.14 | Lebu_1535 or MetaCyc_GHCR_1563_MONOMER | -
Xanthosine-5'-phosphate:L-glutamine amido-ligase (AMP-forming) | H2O + 5'-xanthylate(2-) + ATP + L-glutamine zwitterion ⇌ 2 H(+) + diphosphate(3-) + GMP(3-) + AMP + L-glutamate | intracellular | 6.3.4.1, 6.3.5.2 | Lebu_1909 or Lebu_2075 or MetaCyc_GHCR_1534_MONOMER or MetaCyc_GHCR_1948_MONOMER or MetaCyc_GHCR_2120_MONOMER | -
5'-Phosphoribosylformylglycinamide:L-glutamine amido-ligase (ADP-forming) | H2O + ATP + L-glutamine zwitterion + N(2)-formyl-N(1)-(5-phospho-D-ribosyl)glycinamide(2-) ⇌ H(+) + 2-(Formamido)-N1-(5-prime-phosphoribosyl)acetamidine + ADP + L-glutamate + phosphate | intracellular | 6.3.5.3 | Lebu_1538 or MetaCyc_GHCR_1566_MONOMER | -
2-(Formamido)-N1-(5-phosphoribosyl)acetamidine cyclo-ligase (ADP-forming) | H(+) + ATP + 2-(Formamido)-N1-(5-prime-phosphoribosyl)acetamidine ⇌ H(+) + 5-amino-1-(5-phosphonato-D-ribosyl)imidazol-3-ium + ADP + phosphate | intracellular | 6.3.3.1 | Lebu_1533 or MetaCyc_GHCR_1561_MONOMER | -
5-amino-1-(5-phospho-D-ribosyl)imidazole:carbon-dioxide ligase (ADP-forming) | 2 H(+) + 5-carboxylatoamino-1-(5-O-phosphonato-D-ribosyl)imidazole(3-) + ADP + phosphate ⇌ ATP + 5-amino-1-(5-phosphonato-D-ribosyl)imidazol-3-ium + bicarbonate | intracellular | 6.3.4.18 | - | -
1-(5-phospho-D-ribosyl)-5-amino-4-imidazolecarboxylate carboxy-lyase | 2 H(+) + 5-amino-1-(5-phosphonato-D-ribosyl)imidazole-4-carboxylate ⇌ CO(2) + 5-amino-1-(5-phosphonato-D-ribosyl)imidazol-3-ium | intracellular | 4.1.1.21 | MetaCyc_GHCR_1565_MONOMER | -
ATP:carbamate phosphotransferase | 2 H(+) + carbamoyl phosphate(2-) + ADP ⇌ CO(2) + NH4(+) + ATP | intracellular | 2.7.2.2 | - | -
Xanthosine-5'-phosphate:ammonia ligase (AMP-forming) | 2 H(+) + diphosphate(3-) + GMP(3-) + AMP ⇌ NH4(+) + 5'-xanthylate(2-) + ATP | intracellular | 6.3.4.1, 6.3.5.2 | Lebu_1909 or Lebu_2075 or MetaCyc_GHCR_2120_MONOMER | -
Adenosine aminohydrolase | H(+) + H2O + adenosine ⇌ NH4(+) + inosine | intracellular | 3.5.4.4 | - | -
Inosine 5'-monophosphate phosphohydrolase | inosine + phosphate ⇌ IMP(2-) + H2O | intracellular | 3.1.3.1, 3.1.3.31, 3.1.3.5 | Lebu_1965 or MetaCyc_GHCR_2005_MONOMER or MetaCyc_GHCR_699_MONOMER | -
IMP:L-aspartate ligase (GDP-forming) | H(+) + IMP(2-) + L-aspartate(1-) + GTP ⇌ 2 H(+) + GDP(2-) + N(6)-(1,2-dicarboxylatoethyl)-AMP(4-) + phosphate | intracellular | 6.3.4.4 | Lebu_1662 or MetaCyc_GHCR_1690_MONOMER | -
N6-(1,2-dicarboxyethyl)AMP AMP-lyase (fumarate-forming) | AMP + fumarate(2-) ⇌ N(6)-(1,2-dicarboxylatoethyl)-AMP(4-) | intracellular | 4.3.2.2 | Lebu_1659 or MetaCyc_GHCR_1687_MONOMER | -
ATP:GMP phosphotransferase | H(+) + GMP(3-) + ATP ⇌ GDP(2-) + ADP | intracellular | 2.7.4.8 | Lebu_1889 or MetaCyc_GHCR_1926_MONOMER | -
polyribonucleotide:phosphate guanylyltransferase | A 3'-phosphopolynucleotide + phosphate ⇌ GDP(2-) + A 3'-phosphopolynucleotide | intracellular | 2.7.7.8 | Lebu_1456 | -
polyribonucleotide:phosphate adenylyltransferase | A 3'-phosphopolynucleotide + phosphate ⇌ A 3'-phosphopolynucleotide + ADP | intracellular | 2.7.7.8 | Lebu_1456 | -
ATP:polynucleotide adenylyltransferase | ATP + A 3'-phosphopolynucleotide ⇌ diphosphate(3-) + A 3'-phosphopolynucleotide | intracellular | 2.7.7.19, 2.7.7.48, 2.7.7.6 | Lebu_1890 or Lebu_1892 or Lebu_2009 | -
GTP:RNA guanylyltransferase (DNA-directed) | A 3'-phosphopolynucleotide + GTP ⇌ diphosphate(3-) + A 3'-phosphopolynucleotide | intracellular | 2.7.7.48, 2.7.7.6 | Lebu_1890 or Lebu_1892 or Lebu_2009 | -
Deoxyadenosine 5'-triphosphate:DNA deoxynucleotidyltransferase (DNA-directed) | diphosphate(3-) + DNA ⇌ dATP + DNA | intracellular | 2.7.7.7 | Lebu_0463 or Lebu_0497 or Lebu_0805 or Lebu_1206 or Lebu_1267 or Lebu_1817 or Lebu_2053 or Lebu_2064 | -
2'-Deoxyadenosine 5'-triphosphate:oxydized-thioredoxin 2'-oxidoreductase | thioredoxin + ATP ⇌ thioredoxin disulfide + H2O + dATP | intracellular | 1.17.4.2 | Lebu_1983 | -
dATP:pyruvate 2-O-phosphotransferase | pyruvate + dATP ⇌ H(+) + dADP + phosphoenolpyruvate | intracellular | 2.7.1.40 | Lebu_0874 | -
2'-Deoxyadenosine 5'-diphosphate:oxidized-thioredoxin 2'-oxidoreductase | thioredoxin + ADP ⇌ thioredoxin disulfide + H2O + dADP | intracellular | 1.17.4.1 | Lebu_1103 or Lebu_1105 or MetaCyc_GHCR_1129_MONOMER or MetaCyc_GHCR_1131_MONOMER | -
ATP:dAMP phosphotransferase | dADP + ADP ⇌ ATP + dAMP | intracellular | 2.7.4.11, 2.7.4.3 | Lebu_2121 | -
2'-Deoxyadenosine 5'-monophosphate phosphohydrolase | H2O + dAMP ⇌ 2'-deoxyadenosine + phosphate | intracellular | 3.1.3.5 | Lebu_1965 | -
Deoxyadenosine:orthophosphate ribosyltransferase | adenine + 2-deoxy-alpha-D-ribose 1-phosphate(2-) ⇌ 2'-deoxyadenosine + phosphate | intracellular | 2.4.2.1, 2.4.2.4 | Lebu_0989 or MetaCyc_GHCR_1015_MONOMER | -
ATP:deoxyadenosine 5'-phosphotransferase | H(+) + dAMP + ADP ⇌ ATP + 2'-deoxyadenosine | intracellular | 2.7.1.74, 2.7.1.76 | Lebu_1965 | -
Deoxyadenosine aminohydrolase | H(+) + H2O + 2'-deoxyadenosine ⇌ NH4(+) + 2'-deoxyinosine | intracellular | 3.5.4.17, 3.5.4.4 | - | -
Deoxyinosine:orthophosphate ribosyltransferase | hypoxanthine + 2-deoxy-alpha-D-ribose 1-phosphate(2-) ⇌ phosphate + 2'-deoxyinosine | intracellular | 2.4.2.1, 2.4.2.4 | Lebu_0989 | -
ATP:dADP phosphotransferase | ATP + dADP ⇌ dATP + ADP | intracellular | 2.7.4.6 | Lebu_0874 | -
2'-Deoxyguanosine 5'-triphosphate:oxydized-thioredoxin 2'-oxidoreductase | thioredoxin + GTP ⇌ thioredoxin disulfide + H2O + dGTP(3-) | intracellular | 1.17.4.2 | Lebu_1983 | -
Deoxyguanosine 5'-triphosphate:DNA deoxynucleotidyltransferase (DNA-directed) | diphosphate(3-) + DNA ⇌ dGTP(3-) + DNA | intracellular | 2.7.7.7 | Lebu_0463 or Lebu_0497 or Lebu_0805 or Lebu_1206 or Lebu_1267 or Lebu_1817 or Lebu_2053 or Lebu_2064 | -
dGTP:pyruvate 2-O-phosphotransferase | pyruvate + dGTP(3-) ⇌ H(+) + dGDP + phosphoenolpyruvate | intracellular | 2.7.1.40 | Lebu_0874 | -
ATP:dGDP phosphotransferase | H(+) + ATP + dGDP ⇌ dGTP(3-) + ADP | intracellular | 2.7.4.6 | Lebu_0874 | -
AMP:diphosphate phospho-D-ribosyltransferase | adenine + 5-phosphoribosyl diphosphate ⇌ diphosphate(3-) + AMP | intracellular | 2.4.2.7, 2.4.2.8 | Lebu_0173 or MetaCyc_GHCR_180_MONOMER | -
IMP:diphosphate phospho-D-ribosyltransferase | hypoxanthine + 5-phosphoribosyl diphosphate ⇌ diphosphate(3-) + IMP(2-) | intracellular | 2.4.2.8 | Lebu_1306 or MetaCyc_GHCR_1333_MONOMER | -
IMP:NAD+ oxidoreductase | H(+) + NADH(2-) + 5'-xanthylate(2-) ⇌ IMP(2-) + H2O + NAD(+) | intracellular | 1.1.1.205 | Lebu_1687 or MetaCyc_GHCR_1715_MONOMER | -
Inosine 5'-triphosphate pyrophosphohydrolase | H2O + ITP(3-) ⇌ H(+) + diphosphate(3-) + IMP(2-) | intracellular | 3.6.1.-, 3.6.1.19, 3.6.1.8 | Lebu_1697 | -
IMP 1,2-hydrolase (decyclizing) | IMP(2-) + H2O ⇌ 5-formamido-1-(5-phospho-D-ribosyl)imidazole-4-carboxamide(2-) | intracellular | 2.1.2.3, 3.5.4.10 | Lebu_1514 or MetaCyc_GHCR_1542_MONOMER | -
10-Formyltetrahydrofolate:5'-phosphoribosyl-5-amino-4-imidazolecarboxamide formyltransferase | 10-formyltetrahydrofolate(2-) + 5-amino-1-(5-phospho-D-ribosyl)imidazole-4-carboxamide(2-) ⇌ 5-formamido-1-(5-phospho-D-ribosyl)imidazole-4-carboxamide(2-) + (6S)-5,6,7,8-tetrahydrofolate | intracellular | 2.1.2.3 | Lebu_1514 or Lebu_0499 or Lebu_1532 or MetaCyc_GHCR_1542_MONOMER | -
5-formaminoimidazole-4-carboxamide-1-beta-D-ribofuranosyl 5'-monophosphate synthetase | ATP + 5-amino-1-(5-phospho-D-ribosyl)imidazole-4-carboxamide(2-) + formate ⇌ 5-formamido-1-(5-phospho-D-ribosyl)imidazole-4-carboxamide(2-) + ADP + phosphate | intracellular | 6.3.4.- | Lebu_1514 | -
10-Formyltetrahydrofolate:5'-phosphoribosylglycinamide formyltransferase | H(+) + N(2)-formyl-N(1)-(5-phospho-D-ribosyl)glycinamide(2-) + (6S)-5,6,7,8-tetrahydrofolate ⇌ 10-formyltetrahydrofolate(2-) + N(1)-(5-phospho-D-ribosyl)glycinamide(1-) | intracellular | 2.1.2.2 | Lebu_1532 or Lebu_0499 or Lebu_1514 or MetaCyc_GHCR_1560_MONOMER | -
5-Phospho-D-ribosylamine:glycine ligase (ADP-forming) | H(+) + N(1)-(5-phospho-D-ribosyl)glycinamide(1-) + ADP + phosphate ⇌ glycine + ATP + 5-phosphonato-D-ribosylaminium(1-) | intracellular | 6.3.4.13 | Lebu_1588 or MetaCyc_GHCR_1616_MONOMER | -
5'-Inosinate phosphoribohydrolase | hypoxanthine + D-ribose 5-phosphate ⇌ IMP(2-) + H2O | intracellular | 3.2.2.12 | Lebu_1306 | -
XMP:pyrophosphate phosphoribosyltransferase | 9H-xanthine + 5-phosphoribosyl diphosphate ⇌ diphosphate(3-) + 5'-xanthylate(2-) | intracellular | 2.4.2.22, 2.4.2.8 | Lebu_1306 | -
GMP:diphosphate 5-phospho-alpha-D-ribosyltransferase | guanine + 5-phosphoribosyl diphosphate ⇌ diphosphate(3-) + GMP(3-) | intracellular | 2.4.2.22, 2.4.2.7, 2.4.2.8 | Lebu_1306 or Lebu_0173 or MetaCyc_GHCR_1333_MONOMER | -
Guanosine 5'-monophosphate phosphohydrolase | guanosine + phosphate ⇌ GMP(3-) + H2O | intracellular | 3.1.3.1, 3.1.3.2, 3.1.3.25, 3.1.3.31, 3.1.3.5, 3.1.3.6, 3.6.1.11 | Lebu_1965 or MetaCyc_GHCR_2005_MONOMER or MetaCyc_GHCR_699_MONOMER | -
GTP diphosphohydrolase (diphosphate-forming) | H2O + GTP ⇌ H(+) + diphosphate(3-) + GMP(3-) | intracellular | 3.5.4.25, 3.6.1.19, 3.6.1.55, 3.6.1.8, 3.6.1.9 | Lebu_1697 | -
ATP:sulfate adenylyltransferase | H(+) + ATP + sulfate ⇌ diphosphate(3-) + adenosine 5'-phosphosulfate | intracellular | 2.7.7.4 | Lebu_0376 or Lebu_0377 or MetaCyc_GHCR_393_MONOMER or MetaCyc_GHCR_248_MONOMER or MetaCyc_GHCR_394_MONOMER | -
ATP:adenylylsulfate 3'-phosphotransferase | H(+) + 3'-phosphoadenosine-5'-phosphosulfate + ADP ⇌ adenosine 5'-phosphosulfate + ATP | intracellular | 2.7.1.25 | MetaCyc_GHCR_394_MONOMER | -
XTP pyrophosphohydrolase | H(+) + diphosphate(3-) + 5'-xanthylate(2-) ⇌ XTP(3-) + H2O | intracellular | 3.6.1.-, 3.6.1.19 | Lebu_1697 | -
2'-Deoxyinosine-5'-triphosphate pyrophosphohydrolase | dITP + H2O ⇌ H(+) + diphosphate(3-) + dIMP | intracellular | 3.6.1.-, 3.6.1.19 | Lebu_1697 | -
1-(5'-Phosphoribosyl)-5-amino-4-imidazolecarboxamide:pyrophosphate phosphoribosyltransferase | 5-phosphoribosyl diphosphate + 5-amino-4-imidazolecarboxyamide ⇌ diphosphate(3-) + 5-amino-1-(5-phospho-D-ribosyl)imidazole-4-carboxamide(2-) | intracellular | 2.4.2.7 | Lebu_0173 | -
1-(5'-Phosphoribosyl)-5-amino-4-(N-succinocarboxamide)-imidazole AMP-lyase | (2S)-2-[5-amino-1-(5-O-phosphonato-beta-D-ribosyl)imidazole-4-carboxamido]succinate ⇌ 5-amino-1-(5-phospho-D-ribosyl)imidazole-4-carboxamide(2-) + fumarate(2-) | intracellular | 4.3.2.2 | Lebu_1659 or MetaCyc_GHCR_1687_MONOMER | -
guanosine-3',5'-bis(diphosphate) 3'-diphosphohydrolase | H(+) + guanosine 3',5'-bis(diphosphate) + H2O ⇌ diphosphate(3-) + GDP(2-) | intracellular | 3.1.7.2 | MetaCyc_GHCR_2008_MONOMER | -
ATP:GDP phosphotransferase | H(+) + GTP + ADP ⇌ ATP + GDP(2-) | intracellular | 2.7.4.6, 2.7.4.8 | Lebu_0874 | -
GTP phosphohydrolase | H(+) + H2O + GTP ⇌ H(+) + GDP(2-) + phosphate | intracellular | 3.6.1.15, 3.6.1.3, 3.6.1.5, 3.6.5.-, 3.6.5.1, 3.6.5.2, 3.6.5.3, 3.6.5.4, 3.6.5.5, 3.6.5.6, 3.6.5.n1 | MetaCyc_GHCR_1223_MONOMER or MetaCyc_GHCR_1355_MONOMER or MetaCyc_GHCR_1504_MONOMER or MetaCyc_GHCR_2248_MONOMER or MetaCyc_GHCR_354_MONOMER | -
Xanthosine 5'-phosphate phosphohydrolase | H2O + 5'-xanthylate(2-) ⇌ xanthosine + phosphate | intracellular | 3.1.3.5 | Lebu_1965 or MetaCyc_GHCR_2005_MONOMER or MetaCyc_GHCR_699_MONOMER | -
Xanthosine:orthophosphate ribosyltransferase | 9H-xanthine + alpha-D-ribose 1-phosphate(2-) ⇌ xanthosine + phosphate | intracellular | 2.4.2.-, 2.4.2.1 | Lebu_0989 or MetaCyc_GHCR_1015_MONOMER | -
inosine:phosphate alpha-D-ribosyltransferase | hypoxanthine + alpha-D-ribose 1-phosphate(2-) ⇌ inosine + phosphate | intracellular | 2.4.2.1, 2.4.2.15, 2.4.2.44 | Lebu_0989 | -
Inosine ribohydrolase | H2O + inosine ⇌ hypoxanthine + beta-D-ribose | intracellular | 3.2.2.1, 3.2.2.2, 3.2.2.8 | Lebu_1571 | -
Guanosine ribohydrolase | H2O + guanosine ⇌ guanine + beta-D-ribose | intracellular | 3.2.2.1, 3.2.2.2, 3.2.2.8 | Lebu_1571 | -
Adenosine ribohydrolase | H2O + adenosine ⇌ adenine + beta-D-ribose | intracellular | 3.2.2.1, 3.2.2.7, 3.2.2.8 | Lebu_1571 or Lebu_0989 | -
Adenosine:phosphate alpha-D-ribosyltransferase | adenosine + phosphate ⇌ adenine + alpha-D-ribose 1-phosphate(2-) | intracellular | 2.4.2.1, 2.4.2.28 | Lebu_0989 or Lebu_1571 or MetaCyc_GHCR_1015_MONOMER | -
D-Ribose 1,5-phosphomutase | alpha-D-ribose 1-phosphate(2-) ⇌ D-ribose 5-phosphate | intracellular | 5.4.2.2, 5.4.2.7 | Lebu_0728 or Lebu_2089 or MetaCyc_GHCR_754_MONOMER | -
ATP:D-ribose-5-phosphate diphosphotransferase | H(+) + AMP + 5-phosphoribosyl diphosphate ⇌ ATP + D-ribose 5-phosphate | intracellular | 2.7.6.1 | Lebu_2018 or Lebu_2159 or MetaCyc_GHCR_2058_MONOMER or MetaCyc_GHCR_2216_MONOMER | -
ADP-ribose ribophosphohydrolase | H2O + ADP-D-ribose ⇌ 2 H(+) + AMP + D-ribose 5-phosphate | intracellular | 3.6.1.-, 3.6.1.13, 3.6.1.21, 3.6.1.53 | Lebu_0871 | -
guanosine:phosphate alpha-D-ribosyltransferase | guanine + alpha-D-ribose 1-phosphate(2-) ⇌ guanosine + phosphate | intracellular | 2.4.2.1, 2.4.2.15 | Lebu_0989 | -
1-(5-Phosphoribosyl)-5-amino-4-carboxyimidazole:L-aspartate ligase (ADP-forming) | H(+) + (2S)-2-[5-amino-1-(5-O-phosphonato-beta-D-ribosyl)imidazole-4-carboxamido]succinate + ADP + phosphate ⇌ ATP + L-aspartate(1-) + 5-amino-1-(5-phosphonato-D-ribosyl)imidazole-4-carboxylate | intracellular | 6.3.2.6 | Lebu_1536 or MetaCyc_GHCR_1564_MONOMER | -
5-carboxyamino-1-(5-phospho-D-ribosyl)imidazole carboxymutase | 5-amino-1-(5-phosphonato-D-ribosyl)imidazole-4-carboxylate ⇌ 5-carboxylatoamino-1-(5-O-phosphonato-D-ribosyl)imidazole(3-) | intracellular | 5.4.99.18 | Lebu_1537 or MetaCyc_GHCR_1565_MONOMER | -
ATP:AMP phosphotransferase | AMP + ATP ⇌ 2 ADP | intracellular | 2.7.4.3 | Lebu_2121 or MetaCyc_GHCR_2174_MONOMER | -
2',3'-Cyclic GMP 3'-nucleotidohydrolase | H2O + 2',3'-cyclic GMP ⇌ H(+) + 3'-GMP | intracellular | 3.1.4.16 | Lebu_1963 | -
2',3'-Cyclic AMP 3'-nucleotidohydrolase | H2O + 2',3'-cyclic AMP ⇌ H(+) + 3'-AMP | intracellular | 3.1.4.16 | Lebu_1963 | -
ATP phosphohydrolase | H2O + ATP ⇌ H(+) + ADP + phosphate | intracellular | 3.6.3.6 | Lebu_0752 or Lebu_0753 or Lebu_0754 or Lebu_0755 or Lebu_0756 or Lebu_0757 or Lebu_0758 or Lebu_0759 or Lebu_0760 or MetaCyc_GHCR_874_MONOMER or MetaCyc_GHCR_617_MONOMER or MetaCyc_GHCR_865_MONOMER or MetaCyc_GHCR_907_MONOMER or MetaCyc_GHCR_1395_MONOMER or MetaCyc_GHCR_1594_MONOMER or MetaCyc_GHCR_2080_MONOMER or MetaCyc_GHCR_2104_MONOMER | -
ATP:ADP phosphatransferase | ATP + ADP ⇌ ATP + ADP | intracellular | 2.4.2.12, 2.7.4.6, 3.6.4.10 | Lebu_0874 | -
ATP:adenosine 5'-phosphotransferase | H(+) + AMP + ADP ⇌ adenosine + ATP | intracellular | 2.7.1.20, 2.7.1.74 | Lebu_1965 | -
Adenosine 5'-monophosphate phosphohydrolase | adenosine + phosphate ⇌ AMP + H2O | intracellular | 3.1.3.1, 3.1.3.2, 3.1.3.31, 3.1.3.5, 3.1.3.6, 3.6.1.11, 3.6.1.5, 3.6.1.9 | Lebu_1965 or MetaCyc_GHCR_2005_MONOMER or MetaCyc_GHCR_699_MONOMER | -
guanosine 3'-diphosphate 5'-triphosphate 5'-phosphohydrolase | 2 H(+) + guanosine 3',5'-bis(diphosphate) + phosphate ⇌ H(+) + guanosine 3'-diphosphate 5'-triphosphate + H2O | intracellular | 3.6.1.11, 3.6.1.40 | - | -
ATP:GTP 3'-diphosphotransferase | H(+) + AMP + guanosine 3'-diphosphate 5'-triphosphate ⇌ ATP + GTP | intracellular | 2.7.6.5 | Lebu_1968 or MetaCyc_GHCR_2008_MONOMER | -

Genes: Lebu_0874, MetaCyc_GHCR_900_MONOMER, Lebu_2018, Lebu_2159, MetaCyc_GHCR_2058_MONOMER, MetaCyc_GHCR_2216_MONOMER, Lebu_0728, Lebu_2089, MetaCyc_GHCR_754_MONOMER, Lebu_1103, Lebu_1105, Lebu_1535, MetaCyc_GHCR_1563_MONOMER, Lebu_1588, MetaCyc_GHCR_1616_MONOMER, Lebu_1532, Lebu_0499, Lebu_1514, MetaCyc_GHCR_1560_MONOMER, Lebu_1533, MetaCyc_GHCR_1561_MONOMER, MetaCyc_GHCR_1542_MONOMER, Lebu_1659, MetaCyc_GHCR_1687_MONOMER, Lebu_1536, MetaCyc_GHCR_1564_MONOMER, Lebu_1456, Lebu_1890, Lebu_1892, Lebu_2009, Lebu_1983, Lebu_0463, Lebu_0497, Lebu_0805, Lebu_1206, Lebu_1267, Lebu_1817, Lebu_2053, Lebu_2064, MetaCyc_GHCR_1129_MONOMER, MetaCyc_GHCR_1131_MONOMER, Lebu_2121, MetaCyc_GHCR_2174_MONOMER, Lebu_1662, MetaCyc_GHCR_1690_MONOMER, Lebu_1965, MetaCyc_GHCR_2005_MONOMER, MetaCyc_GHCR_699_MONOMER, Lebu_0173, MetaCyc_GHCR_180_MONOMER, Lebu_0989, MetaCyc_GHCR_1015_MONOMER, Lebu_1687, MetaCyc_GHCR_1715_MONOMER, Lebu_1909, Lebu_2075, MetaCyc_GHCR_2120_MONOMER, MetaCyc_GHCR_1534_MONOMER, MetaCyc_GHCR_1948_MONOMER, Lebu_1306, MetaCyc_GHCR_1333_MONOMER, Lebu_1571, Lebu_1889, MetaCyc_GHCR_1926_MONOMER, Lebu_1968, MetaCyc_GHCR_2008_MONOMER, Lebu_0376, Lebu_0377, MetaCyc_GHCR_393_MONOMER, MetaCyc_GHCR_248_MONOMER, MetaCyc_GHCR_394_MONOMER, Lebu_1538, MetaCyc_GHCR_1566_MONOMER, Lebu_1697, Lebu_1963, Lebu_0871, Lebu_1537, MetaCyc_GHCR_1565_MONOMER, Lebu_0752, Lebu_0753, Lebu_0754, Lebu_0755, Lebu_0756, Lebu_0757, Lebu_0758, Lebu_0759, Lebu_0760, MetaCyc_GHCR_874_MONOMER, MetaCyc_GHCR_617_MONOMER, MetaCyc_GHCR_865_MONOMER, MetaCyc_GHCR_907_MONOMER, MetaCyc_GHCR_1395_MONOMER, MetaCyc_GHCR_1594_MONOMER, MetaCyc_GHCR_2080_MONOMER, MetaCyc_GHCR_2104_MONOMER, MetaCyc_GHCR_1223_MONOMER, MetaCyc_GHCR_1355_MONOMER, MetaCyc_GHCR_1504_MONOMER, MetaCyc_GHCR_2248_MONOMER, MetaCyc_GHCR_354_MONOMER

Subsystem: Purine metabolism